2702.502 (emmamglass/bacterialvaginosis_interactions): Glycine, serine and threonine metabolism
Organism: Gardnerella vaginalis
8 reactions and 5 genes.
The model file names no subsystems; reactions are grouped by the subsystem or pathway that their identifiers have in BiGG, VMH, KEGG or MetaCyc, so a group may be only a fragment of its pathway.
Gene identifiers with a prefix, such as emt:CPZ25_004365, appear to be sequence matches in KEGG and can belong to other species.

1. 5,10-Methylenetetrahydrofolate:glycine hydroxymethyltransferase (rxn38130_c), EC 2.1.2.1
   L-Serine + Tetrahydrofolate <-> Glycine + 5-10-Methylenetetrahydrofolate + H2O  (cytosol)
   Genes: emt:CPZ25_004365

2. L-Threonine Acetaldehyde-Lyase (Glycine-Forming) (rxn00541_c), EC 4.1.2.5
   L-Threonine <-> Glycine + Acetaldehyde  (cytosol)

3. Aspartate-Semialdehyde Dehydrogenase (rxn33374_c), EC 1.2.1.11
   4-Phospho-L-aspartate + NADPH + H+ <-> L-Aspartate4-semialdehyde + NADP + Phosphate  (cytosol)
   Genes: kci:CKCE_0405

4. L-Serine Ammonia-Lyase (rxn32961_c), EC 4.2.1.13, 4.3.1.17, 4.3.1.19
   L-Serine -> NH3 + Pyruvate  (cytosol)
   Genes: gva:HMPREF0424_0569

5. Creatine amidinohydrolase (rxn01142_c), EC 3.5.3.3
   Creatine + H2O -> Urea + Sarcosine  (cytosol)
   Genes: bph:Bphy_6284

6. O-Phospho-L-homoserine phospho-lyase (adding water) (rxn31088_c), EC 4.2.3.1, 4.2.99.2
   O-Phospho-L-homoserine + H2O -> L-Threonine + Phosphate  (cytosol)
   Genes: gva:HMPREF0424_1019

7. L-Serine Hydro-Lyase [Adding 1-C-(Indol-3-Yl)Glycerol 3-Phosphate; L-Tryptophan And Glyceraldehyde-3-Phosphate-Forming] (rxn01964_c), EC 4.2.1.20
   Indoleglycerol phosphate + L-Serine <-> L-Tryptophan + H2O + Glyceraldehyde3-phosphate  (cytosol)

8. CYSTAGLY-RXN (rxn30633_c)
   H2O + (2R)-2-azaniumyl-4-{[(2R)-2-azaniumyl-2-carboxylatoethyl]sulfanyl}butanoate -> NH3 + L-Cysteine + 2-Oxobutyrate  (cytosol)

Genes: emt:CPZ25_004365, kci:CKCE_0405, gva:HMPREF0424_0569, bph:Bphy_6284, gva:HMPREF0424_1019